# De Novo Triacylglycerol Biosynthesis TG(22:0/i-16:0/16:0) (SMP0036600, PW037502)

Organism: Homo sapiens
Category: Metabolic

## Summary
A triglyceride (TG, triacylglycerol, TAG, or triacylglyceride) is an ester derived from glycerol and three fatty acids. Triglycerides are the main constituents of body fat in humans and other animals, as well as vegetable fat. They are also present in the blood to enable the bidirectional transference of adipose fat and blood glucose from the liver, and are a major component of human skin oils. (Wikipedia) De novo biosynthesis of triglycerides is also known as the phosphatidic acid pathway, and it is mainly associated with the liver and adipose tissue. All membrane-localized enzymes are coloured dark green in the image. First, dihydroxyacetone phosphate (or glycerone phosphate) from glycolysis is used by the cytosolic enzyme glycerol-3-phosphate dehydrogenase [NAD(+)] to synthesize sn-glycerol 3-phosphate. Second, the mitochondrial outer membrane enzyme glycerol-3-phosphate acyltransferase esterifies an acyl-group to the sn-1 position of sn-glycerol 3-phosphate to form 1-acyl-sn-glycerol 3-phosphate (lysophosphatidic acid or LPA). The next three steps are localized to the endoplasmic reticulum membrane. The enzyme 1-acyl-sn-glycerol-3-phosphate acyltransferase converts LPA into phosphatidic acid (1,2-diacyl-sn-glycerol 3-phosphate) by esterifying an acyl-group to the sn-2 position of the glycerol backbone. Next, magnesium-dependent phosphatidate phosphatase catalyzes the conversion of phosphatidic acid into diacylglycerol. Last, the enzyme diacylglycerol O-acyltransferase synthesizes triacylglycerol from diacylglycerol and a fatty acyl-CoA.

## Steps
1. NADH + Dihydroxyacetone phosphate + Hydrogen Ion => NAD + Glycerol 3-phosphate; catalyst: Glycerol-3-phosphate dehydrogenase [NAD(+)], cytoplasmic (GPD1)
2. Docosanoyl-CoA + Glycerol 3-phosphate => Coenzyme A + LPA(22:0/0:0); catalyst: Glycerol-3-phosphate acyltransferase 1, mitochondrial (GPAM)
3. Isohexadecanoyl-CoA + LPA(22:0/0:0) => Coenzyme A + PA(22:0/i-16:0); catalyst: 1-acyl-sn-glycerol-3-phosphate acyltransferase alpha (AGPAT1)
4. Water + PA(22:0/i-16:0) => DG(22:0/i-16:0/0:0) + Phosphate; catalyst: Phosphatidate phosphatase LPIN1 (LPIN1)
5. DG(22:0/i-16:0/0:0) + Palmityl-CoA => TG(22:0/i-16:0/16:0) + Coenzyme A; catalyst: Diacylglycerol O-acyltransferase 1 (DGAT1)

## Linked pathways
Glycolysis via Dihydroxyacetone phosphate

## Proteins
Glycerol-3-phosphate acyltransferase 1, mitochondrial (GPAM, Q9HCL2); Glycerol-3-phosphate dehydrogenase [NAD(+)], cytoplasmic (GPD1, P21695); 1-acyl-sn-glycerol-3-phosphate acyltransferase alpha (AGPAT1, Q99943); Diacylglycerol O-acyltransferase 1 (DGAT1, O75907); Phosphatidate phosphatase LPIN1 (LPIN1, Q14693)

## Metabolites
Coenzyme A; DG(22:0/i-16:0/0:0); Dihydroxyacetone phosphate; Docosanoyl-CoA; Glycerol 3-phosphate; Hydrogen Ion; Isohexadecanoyl-CoA; LPA(22:0/0:0); NAD; NADH; PA(22:0/i-16:0); Palmityl-CoA; Phosphate; TG(22:0/i-16:0/16:0); Water

## References
PMID 18238778, PMID 21873652, PMID 16214399, PMID 8944226, PMID 24549054, PMID 7772607, PMID 14702039, PMID 17974005